# Aminobenzoate degradation - Campylobacter jejuni 4031
KEGG pathway cjx00627
Organism: Campylobacter jejuni 4031 (Prokaryotes > Bacteria > Campylobacterota > Campylobacter)
Derived from the reference map by orthology, which does not show that the pathway is active here.
Only part of this genome's gene assignments is listed here.
Class: Metabolism > Xenobiotics biodegradation and metabolism

Reactions
* Phenol => 4-Hydroxybenzoate. 4-Hydroxybenzoate <=> Phenol + CO2 (R01238, EC 4.1.1.61). Catalysed by flavin prenyltransferase: BN867_07690.
* Benzonitrile => Benzoate. Benzonitrile + 2 H2O <=> Benzoate + Ammonia (R05591, EC 3.5.5.1). Catalysed by nitrilase: BN867_10500.
